SRR9222236.asm1 (Gibbons-Lab/2021_microbiome_course_data): Amino acids and related molecules
Organism: an organism or community that the file does not name
11 reactions and 7 genes.
The model file names no subsystems; reactions are grouped by the subsystem or pathway that their identifiers have in BiGG, VMH, KEGG or MetaCyc, so a group may be only a fragment of its pathway.

- Acetyl-CoA + H2O + 2,3,4,5-Tetrahydrodipicolinate ⇌ N Acetyl L 2 amino 6 oxopimelate + CoA in the cytosol. Tetrahydrodipicolinate acetyltransferase (EC 2.3.1.-, 2.3.1.89), encoded by k79_68_100.
- N Acetyl L 2 amino 6 oxopimelate + L-Glutamate → N6 Acetyl LL 2 6 diaminopimelate + 2-Oxoglutarate in the cytosol. Acetyl L L diaminopimelate aminotransferase, encoded by k79_83_50.
- N6 Acetyl LL 2 6 diaminopimelate + H2O ⇌ LL-2,6-Diaminoheptanedioate + Acetate in the cytosol. N6 acetyl LL 2 6 diaminoheptanedioate amidohydrolase, encoded by k79_42_62.
- 3-Hydroxy-2-methylpropanoate + NAD+ → 2-Methyl-3-oxopropanoate + H+ + NADH in the cytosol. 3 hydroxyisobutyrate dehydrogenase, encoded by k79_39_27.
- L-Glutamine + 5-[(5-phospho-1-deoxyribulos-1-ylamino)methylideneamino]-1-(5-phosphoribosyl)imidazole-4-carboxamide → 5-Amino-1-(5-Phospho-D-ribosyl)imidazole-4-carboxamide + D-erythro-1-(Imidazol-4-yl)glycerol 3-phosphate + L-Glutamate + H+ in the cytosol. Imidazole glycerol 3 phosphate synthase (EC 2.4.2.-, 4.1.3.-), no gene assigned.
- 4-Imidazolone-5-propanoate + H2O → N-Formimidoyl-L-glutamate in the cytosol. Imidazolonepropionase (EC 3.5.2.7), encoded by k79_105_27.
- L-Cysteate + H+ → CO2 + Taurine in the cytosol. Sulfinoalanine decarboxylase (EC 4.1.1.15, 4.1.1.29), no gene assigned.
- L methionine R oxide + Reduced thioredoxin → H2O + L-Methionine + Oxidized thioredoxin in the cytosol. L methionine R oxide reductase  trdrd, encoded by k79_24_39.
- Hydrogen peroxide + L-Methionine → H2O + L methionine R oxide in the cytosol. L methionine R oxide  H2O2, encoded by k79_24_39.
- Hydrogen peroxide + L-Methionine → H2O + L Methionine S oxide in the cytosol. L methionine S oxide reductase  H2O2, encoded by k79_119_65.
- L Methionine S oxide + Reduced thioredoxin → H2O + L-Methionine + Oxidized thioredoxin in the cytosol. L methionine S oxide reductase  trdrd (EC 1.8.4.13, 1.8.4.14), encoded by k79_119_65 or k79_24_39.

Genes: k79_42_62, k79_68_100, k79_83_50, k79_39_27, k79_105_27, k79_24_39, k79_119_65